One subsystem of blankName (saracardoso/Metabolic_Models), a genome-scale metabolic model of Homo sapiens: 35 reactions and 21 genes.

reaction | equation | compartment | EC | gene rule | PMID
MAR05258 | albumin + 608 ATP + 1216 H2O → 608 ADP + 63 alanine + 27 arginine + 17 asparagine + 36 aspartate + 35 cysteine + 62 glutamate + 20 glutamine + 13 glycine + 619 H+ + 16 histidine + 9 isoleucine + 64 leucine + 60 lysine + 7 methionine + 35 phenylalanine + 608 Pi + 24 proline + 28 serine + 29 threonine + 2 tryptophan + 19 tyrosine + 43 valine | cytosol | - | ALB | - Closed in the default model.
MAR05259 | albumin [lysosome] + 608 ATP [lysosome] + 1216 H2O [lysosome] → 608 ADP [lysosome] + 63 alanine [lysosome] + 27 arginine [lysosome] + 17 asparagine [lysosome] + 36 aspartate [lysosome] + 35 cysteine [lysosome] + 62 glutamate [lysosome] + 20 glutamine [lysosome] + 13 glycine [lysosome] + 619 H+ [cytosol] + 16 histidine [lysosome] + 9 isoleucine [lysosome] + 64 leucine [lysosome] + 60 lysine [lysosome] + 7 methionine [lysosome] + 35 phenylalanine [lysosome] + 608 Pi [lysosome] + 24 proline [lysosome] + 28 serine [lysosome] + 29 threonine [lysosome] + 2 tryptophan [lysosome] + 19 tyrosine [lysosome] + 43 valine [lysosome] | several | - | CTSA or CTSG or LGMN or CTSZ or CTSH or CTSC or CTSD or NAPSA or CTSL or CTSV or CTSK or CTSS or CTSB or TPP1 or CTSW or CTSF or CTSE or CTSO | - Closed in the default model.
MAR05260 | antichymotrypsin + 422 ATP + 844 H2O → 422 ADP + 34 alanine + 16 arginine + 19 asparagine + 25 aspartate + 3 cysteine + 29 glutamate + 17 glutamine + 16 glycine + 434 H+ + 9 histidine + 20 isoleucine + 59 leucine + 26 lysine + 14 methionine + 25 phenylalanine + 422 Pi + 16 proline + 30 serine + 29 threonine + 3 tryptophan + 9 tyrosine + 24 valine | cytosol | - | - | - Closed in the default model.
MAR05261 | antichymotrypsin + 422 ATP + 844 H2O → 422 ADP + 34 alanine + 16 arginine + 19 asparagine + 25 aspartate + 3 cysteine + 29 glutamate + 17 glutamine + 16 glycine + 434 H+ + 9 histidine + 20 isoleucine + 59 leucine + 26 lysine + 14 methionine + 25 phenylalanine + 422 Pi + 16 proline + 30 serine + 29 threonine + 3 tryptophan + 9 tyrosine + 24 valine | lysosome | - | CTSA or CTSG or LGMN or CTSZ or CTSH or CTSC or CTSD or NAPSA or CTSL or CTSV or CTSK or CTSS or CTSB or TPP1 or CTSW or CTSF or CTSE or CTSO | - Closed in the default model.
MAR05262 | antitrypsin + 417 ATP + 834 H2O → 417 ADP + 26 alanine + 7 arginine + 19 asparagine + 24 aspartate + 3 cysteine + 32 glutamate + 18 glutamine + 24 glycine + 432 H+ + 13 histidine + 20 isoleucine + 51 leucine + 34 lysine + 10 methionine + 27 phenylalanine + 417 Pi + 19 proline + 25 serine + 30 threonine + 3 tryptophan + 6 tyrosine + 27 valine | cytosol | - | - | - Closed in the default model.
MAR05263 | antitrypsin + 417 ATP + 834 H2O → 417 ADP + 26 alanine + 7 arginine + 19 asparagine + 24 aspartate + 3 cysteine + 32 glutamate + 18 glutamine + 24 glycine + 432 H+ + 13 histidine + 20 isoleucine + 51 leucine + 34 lysine + 10 methionine + 27 phenylalanine + 417 Pi + 19 proline + 25 serine + 30 threonine + 3 tryptophan + 6 tyrosine + 27 valine | lysosome | - | CTSA or CTSG or LGMN or CTSZ or CTSH or CTSC or CTSD or NAPSA or CTSL or CTSV or CTSK or CTSS or CTSB or TPP1 or CTSW or CTSF or CTSE or CTSO | - Closed in the default model.
MAR05264 | apoB100 + 4560 ATP + 9120 H2O → 4560 ADP + 275 alanine + 150 arginine + 247 asparagine + 233 aspartate + 25 cysteine + 298 glutamate + 230 glutamine + 207 glycine + 4584 H+ + 115 histidine + 285 isoleucine + 533 leucine + 357 lysine + 79 methionine + 224 phenylalanine + 4560 Pi + 171 proline + 392 serine + 300 threonine + 37 tryptophan + 151 tyrosine + 252 valine | cytosol | - | - | - Closed in the default model.
MAR05265 | apoB100 + 4560 ATP + 9120 H2O → 4560 ADP + 275 alanine + 150 arginine + 247 asparagine + 233 aspartate + 25 cysteine + 298 glutamate + 230 glutamine + 207 glycine + 4584 H+ + 115 histidine + 285 isoleucine + 533 leucine + 357 lysine + 79 methionine + 224 phenylalanine + 4560 Pi + 171 proline + 392 serine + 300 threonine + 37 tryptophan + 151 tyrosine + 252 valine | lysosome | - | CTSA or CTSG or LGMN or CTSZ or CTSH or CTSC or CTSD or NAPSA or CTSL or CTSV or CTSK or CTSS or CTSB or TPP1 or CTSW or CTSF or CTSE or CTSO | -
MAR05266 | apo-[ACP] + 123 ATP + 246 H2O → 123 ADP + 11 alanine + 9 arginine + asparagine + 8 aspartate + 2 cysteine + 5 glutamate + 7 glutamine + 6 glycine + 123 H+ + histidine + 4 isoleucine + 20 leucine + 4 lysine + 5 methionine + 3 phenylalanine + 123 Pi + 9 proline + 8 serine + 6 threonine + 4 tyrosine + 11 valine | cytosol | - | - | - Closed in the default model.
MAR05267 | 86 ATP + 172 H2O + mitoApo-[ACP] → 86 ADP + 3 alanine + arginine + asparagine + 13 aspartate + cysteine + 9 glutamate + 3 glutamine + 3 glycine + 100 H+ + histidine + 8 isoleucine + 10 leucine + 7 lysine + 5 methionine + 3 phenylalanine + 86 Pi + 5 proline + 3 serine + threonine + 4 tyrosine + 6 valine | mitochondria | - | - | - Closed in the default model.
MAR05268 | apoC1 + 82 ATP + 164 H2O → 82 ADP + 5 alanine + 4 arginine + asparagine + 4 aspartate + 8 glutamate + 3 glutamine + 3 glycine + 81 H+ + 4 isoleucine + 12 leucine + 9 lysine + 2 methionine + 4 phenylalanine + 82 Pi + 4 proline + 9 serine + 3 threonine + tryptophan + 7 valine | cytosol | - | - | - Closed in the default model.
MAR05269 | apoC2 + 100 ATP + 200 H2O → 100 ADP + 7 alanine + 2 arginine + asparagine + 4 aspartate + 8 glutamate + 8 glutamine + 5 glycine + 104 H+ + isoleucine + 15 leucine + 6 lysine + 3 methionine + 4 phenylalanine + 100 Pi + 5 proline + 9 serine + 10 threonine + tryptophan + 5 tyrosine + 7 valine | cytosol | - | - | - Closed in the default model.
MAR05270 | apoC3 + 98 ATP + 196 H2O → 98 ADP + 15 alanine + 4 arginine + 7 aspartate + 5 glutamate + 6 glutamine + 3 glycine + 100 H+ + histidine + 11 leucine + 6 lysine + 3 methionine + 4 phenylalanine + 98 Pi + 3 proline + 12 serine + 5 threonine + 3 tryptophan + 2 tyrosine + 9 valine | cytosol | - | - | - Closed in the default model.
MAR05271 | 2673 ATP + fibrinogen + 5346 H2O → 2673 ADP + 134 alanine + 134 arginine + 138 asparagine + 176 aspartate + 48 cysteine + 186 glutamate + 110 glutamine + 262 glycine + 2747 H+ + 62 histidine + 104 isoleucine + 166 leucine + 154 lysine + 48 methionine + 98 phenylalanine + 2673 Pi + 114 proline + 278 serine + 182 threonine + 60 tryptophan + 98 tyrosine + 122 valine | cytosol | - | - | - Closed in the default model.
MAR05272 | 2673 ATP + fibrinogen + 5346 H2O → 2673 ADP + 134 alanine + 134 arginine + 138 asparagine + 176 aspartate + 48 cysteine + 186 glutamate + 110 glutamine + 262 glycine + 2747 H+ + 62 histidine + 104 isoleucine + 166 leucine + 154 lysine + 48 methionine + 98 phenylalanine + 2673 Pi + 114 proline + 278 serine + 182 threonine + 60 tryptophan + 98 tyrosine + 122 valine | lysosome | - | CTSA or CTSG or LGMN or CTSZ or CTSH or CTSC or CTSD or NAPSA or CTSL or CTSV or CTSK or CTSS or CTSB or TPP1 or CTSW or CTSF or CTSE or CTSO | - Closed in the default model.
MAR05273 | 405 ATP + 810 H2O + haptoglobin → 405 ADP + 30 alanine + 9 arginine + 21 asparagine + 25 aspartate + 12 cysteine + 25 glutamate + 17 glutamine + 31 glycine + 411 H+ + 13 histidine + 18 isoleucine + 31 leucine + 35 lysine + 5 methionine + 8 phenylalanine + 405 Pi + 21 proline + 18 serine + 22 threonine + 8 tryptophan + 21 tyrosine + 36 valine | cytosol | - | - | - Closed in the default model.
MAR05274 | 405 ATP + 810 H2O + haptoglobin → 405 ADP + 30 alanine + 9 arginine + 21 asparagine + 25 aspartate + 12 cysteine + 25 glutamate + 17 glutamine + 31 glycine + 411 H+ + 13 histidine + 18 isoleucine + 31 leucine + 35 lysine + 5 methionine + 8 phenylalanine + 405 Pi + 21 proline + 18 serine + 22 threonine + 8 tryptophan + 21 tyrosine + 36 valine | lysosome | - | CTSA or CTSG or LGMN or CTSZ or CTSH or CTSC or CTSD or NAPSA or CTSL or CTSV or CTSK or CTSS or CTSB or TPP1 or CTSW or CTSF or CTSE or CTSO | - Closed in the default model.
MAR05275 | 809 ATP + 1618 H2O + plasminogen → 809 ADP + 37 alanine + 42 arginine + 40 asparagine + 36 aspartate + 48 cysteine + 56 glutamate + 31 glutamine + 62 glycine + 810 H+ + 24 histidine + 22 isoleucine + 48 leucine + 49 lysine + 11 methionine + 21 phenylalanine + 809 Pi + 69 proline + 56 serine + 61 threonine + 19 tryptophan + 30 tyrosine + 48 valine | cytosol | - | - | - Closed in the default model.
MAR05276 | 809 ATP + 1618 H2O + plasminogen → 809 ADP + 37 alanine + 42 arginine + 40 asparagine + 36 aspartate + 48 cysteine + 56 glutamate + 31 glutamine + 62 glycine + 810 H+ + 24 histidine + 22 isoleucine + 48 leucine + 49 lysine + 11 methionine + 21 phenylalanine + 809 Pi + 69 proline + 56 serine + 61 threonine + 19 tryptophan + 30 tyrosine + 48 valine | lysosome | - | CTSA or CTSG or LGMN or CTSZ or CTSH or CTSC or CTSD or NAPSA or CTSL or CTSV or CTSK or CTSS or CTSB or TPP1 or CTSW or CTSF or CTSE or CTSO | - Closed in the default model.
MAR05277 | 621 ATP + 1242 H2O + prothrombin → 621 ADP + 42 alanine + 44 arginine + 25 asparagine + 35 aspartate + 26 cysteine + 51 glutamate + 26 glutamine + 49 glycine + 634 H+ + 13 histidine + 22 isoleucine + 51 leucine + 29 lysine + 9 methionine + 21 phenylalanine + 621 Pi + 33 proline + 38 serine + 36 threonine + 14 tryptophan + 21 tyrosine + 37 valine | cytosol | - | - | - Closed in the default model.
MAR05278 | 621 ATP + 1242 H2O + prothrombin → 621 ADP + 42 alanine + 44 arginine + 25 asparagine + 35 aspartate + 26 cysteine + 51 glutamate + 26 glutamine + 49 glycine + 634 H+ + 13 histidine + 22 isoleucine + 51 leucine + 29 lysine + 9 methionine + 21 phenylalanine + 621 Pi + 33 proline + 38 serine + 36 threonine + 14 tryptophan + 21 tyrosine + 37 valine | lysosome | - | CTSA or CTSG or LGMN or CTSZ or CTSH or CTSC or CTSD or NAPSA or CTSL or CTSV or CTSK or CTSS or CTSB or TPP1 or CTSW or CTSF or CTSE or CTSO | - Closed in the default model.
MAR05279 | MAM00186c + 697 ATP + 1394 H2O → 697 ADP + 61 alanine + 27 arginine + 34 asparagine + 45 aspartate + 40 cysteine + 42 glutamate + 17 glutamine + 52 glycine + 699 H+ + 19 histidine + 15 isoleucine + 65 leucine + 58 lysine + 10 methionine + 28 phenylalanine + 697 Pi + 32 proline + 41 serine + 30 threonine + 8 tryptophan + 26 tyrosine + 48 valine | cytosol | - | - | - Closed in the default model.
MAR05280 | MAM00186l + 697 ATP + 1394 H2O → 697 ADP + 61 alanine + 27 arginine + 34 asparagine + 45 aspartate + 40 cysteine + 42 glutamate + 17 glutamine + 52 glycine + 699 H+ + 19 histidine + 15 isoleucine + 65 leucine + 58 lysine + 10 methionine + 28 phenylalanine + 697 Pi + 32 proline + 41 serine + 30 threonine + 8 tryptophan + 26 tyrosine + 48 valine | lysosome | - | CTSA or CTSG or LGMN or CTSZ or CTSH or CTSC or CTSD or NAPSA or CTSL or CTSV or CTSK or CTSS or CTSB or TPP1 or CTSW or CTSF or CTSE or CTSO | - Closed in the default model.
MAR05281 | apoE + 316 ATP + 632 H2O → 316 ADP + 39 alanine + 34 arginine + asparagine + 11 aspartate + 2 cysteine + 40 glutamate + 32 glutamine + 18 glycine + 320 H+ + 2 histidine + 2 isoleucine + 41 leucine + 13 lysine + 8 methionine + 4 phenylalanine + 316 Pi + 8 proline + 14 serine + 12 threonine + 8 tryptophan + 4 tyrosine + 24 valine | cytosol | - | - | - Closed in the default model.
MAR05282 | apoE + 316 ATP + 632 H2O → 316 ADP + 39 alanine + 34 arginine + asparagine + 11 aspartate + 2 cysteine + 40 glutamate + 32 glutamine + 18 glycine + 320 H+ + 2 histidine + 2 isoleucine + 41 leucine + 13 lysine + 8 methionine + 4 phenylalanine + 316 Pi + 8 proline + 14 serine + 12 threonine + 8 tryptophan + 4 tyrosine + 24 valine | lysosome | - | CTSA or CTSG or LGMN or CTSZ or CTSH or CTSC or CTSD or NAPSA or CTSL or CTSV or CTSK or CTSS or CTSB or TPP1 or CTSW or CTSF or CTSE or CTSO | -
MAR05283 | apoA1 + 266 ATP + 532 H2O → 266 ADP + 23 alanine + 17 arginine + 5 asparagine + 16 aspartate + 30 glutamate + 19 glutamine + 11 glycine + 273 H+ + 6 histidine + 41 leucine + 22 lysine + 4 methionine + 8 phenylalanine + 266 Pi + 10 proline + 16 serine + 12 threonine + 5 tryptophan + 7 tyrosine + 15 valine | cytosol | - | - | - Closed in the default model.
MAR05284 | apoA1 + 266 ATP + 532 H2O → 266 ADP + 23 alanine + 17 arginine + 5 asparagine + 16 aspartate + 30 glutamate + 19 glutamine + 11 glycine + 273 H+ + 6 histidine + 41 leucine + 22 lysine + 4 methionine + 8 phenylalanine + 266 Pi + 10 proline + 16 serine + 12 threonine + 5 tryptophan + 7 tyrosine + 15 valine | lysosome | - | CTSA or CTSG or LGMN or CTSZ or CTSH or CTSC or CTSD or NAPSA or CTSL or CTSV or CTSK or CTSS or CTSB or TPP1 or CTSW or CTSF or CTSE or CTSO | - Closed in the default model.
MAR05285 | 284 ATP + 568 H2O + STAR → 284 ADP + 21 alanine + 20 arginine + 11 asparagine + 10 aspartate + 5 cysteine + 22 glutamate + 17 glutamine + 21 glycine + 277 H+ + 6 histidine + 10 isoleucine + 31 leucine + 19 lysine + 12 methionine + 6 phenylalanine + 284 Pi + 12 proline + 20 serine + 12 threonine + 5 tryptophan + 4 tyrosine + 21 valine | lysosome | - | CTSA or CTSG or LGMN or CTSZ or CTSH or CTSC or CTSD or NAPSA or CTSL or CTSV or CTSK or CTSS or CTSB or TPP1 or CTSW or CTSF or CTSE or CTSO | - Closed in the default model.
MAR05286 | 192 ATP + GM2A + 384 H2O → 192 ADP + 10 alanine + 4 arginine + 3 asparagine + 9 aspartate + 8 cysteine + 11 glutamate + 4 glutamine + 13 glycine + 197 H+ + 3 histidine + 12 isoleucine + 28 leucine + 11 lysine + 4 methionine + 5 phenylalanine + 192 Pi + 19 proline + 20 serine + 10 threonine + 3 tryptophan + 4 tyrosine + 12 valine | lysosome | - | CTSA or CTSG or LGMN or CTSZ or CTSH or CTSC or CTSD or NAPSA or CTSL or CTSV or CTSK or CTSS or CTSB or TPP1 or CTSW or CTSF or CTSE or CTSO | - Closed in the default model.
MAR05287 | apocytochrome-C + 324 ATP + 648 H2O → 324 ADP + 38 alanine + 23 arginine + 5 asparagine + 14 aspartate + 6 cysteine + 15 glutamate + 7 glutamine + 28 glycine + 316 H+ + 10 histidine + 6 isoleucine + 37 leucine + 14 lysine + 14 methionine + 10 phenylalanine + 324 Pi + 26 proline + 25 serine + 10 threonine + 3 tryptophan + 14 tyrosine + 20 valine | lysosome | - | CTSA or CTSG or LGMN or CTSZ or CTSH or CTSC or CTSD or NAPSA or CTSL or CTSV or CTSK or CTSS or CTSB or TPP1 or CTSW or CTSF or CTSE or CTSO | - Closed in the default model.
MAR05288 | 349 ATP + glycogenin + 698 H2O → 349 ADP + 22 alanine + 12 arginine + 12 asparagine + 26 aspartate + 6 cysteine + 15 glutamate + 14 glutamine + 18 glycine + 360 H+ + 9 histidine + 12 isoleucine + 39 leucine + 18 lysine + 8 methionine + 20 phenylalanine + 349 Pi + 15 proline + 31 serine + 25 threonine + 7 tryptophan + 13 tyrosine + 28 valine | cytosol | 4.2.1.134 | HACD1 or HACD2 | 10395894, 10721716, 15489334, 8602861, 8661012 Closed in the default model.
MAR05290 | apoB48 + 4562 ATP + 9124 H2O → 4562 ADP + 276 alanine + 150 arginine + 245 asparagine + 234 aspartate + 24 cysteine + 297 glutamate + 231 glutamine + 207 glycine + 4587 H+ + 114 histidine + 287 isoleucine + 536 leucine + 356 lysine + 79 methionine + 224 phenylalanine + 4562 Pi + 171 proline + 393 serine + 299 threonine + 37 tryptophan + 153 tyrosine + 250 valine | lysosome | - | CTSA or CTSG or LGMN or CTSZ or CTSH or CTSC or CTSD or NAPSA or CTSL or CTSV or CTSK or CTSS or CTSB or TPP1 or CTSW or CTSF or CTSE or CTSO | -
MAR05291 | 474 ATP + 948 H2O + LPL → 474 ADP + 34 alanine + 22 arginine + 20 asparagine + 22 aspartate + 10 cysteine + 31 glutamate + 13 glutamine + 32 glycine + 470 H+ + 16 histidine + 25 isoleucine + 38 leucine + 35 lysine + 7 methionine + 21 phenylalanine + 474 Pi + 20 proline + 43 serine + 25 threonine + 9 tryptophan + 17 tyrosine + 35 valine | lysosome | - | - | - Closed in the default model.
MAR09817 | 104 ATP + 208 H2O + thioredoxin → 104 ADP + 8 alanine + 3 asparagine + 7 aspartate + 5 cysteine + 10 glutamate + 5 glutamine + 5 glycine + 109 H+ + histidine + 4 isoleucine + 6 leucine + 12 lysine + 3 methionine + 9 phenylalanine + 104 Pi + 3 proline + 7 serine + 4 threonine + tryptophan + tyrosine + 11 valine | cytosol | - | - | - Closed in the default model.
MAR09818 | 165 ATP + 330 H2O + mitothioredoxin → 165 ADP + 11 alanine + 9 arginine + 4 asparagine + 12 aspartate + 3 cysteine + 6 glutamate + 10 glutamine + 10 glycine + 163 H+ + 3 histidine + 9 isoleucine + 15 leucine + 11 lysine + 4 methionine + 6 phenylalanine + 165 Pi + 12 proline + 8 serine + 12 threonine + 2 tryptophan + 2 tyrosine + 17 valine | cytosol | - | - | - Closed in the default model.

Subsystem: Protein degradation